One subsystem of sf301 (PaulineGHG/aucomana), a genome-scale metabolic model of an organism or community that the file does not name: 3 reactions and 3 genes.

1. 5-aminolevulinate dehydratase; porphobilinogen synthase
   2 5-aminolevulinate -> 2 H2O + H+ + porphobilinogen  (cytosol)
   Genes: SF0249

2. Porphobilinogen ammonia-lyase (polymerizing)
   4 porphobilinogen + H2O -> preuroporphyrinogen + 4 ammonium  (cytosol)
   Genes: SF3877

3. uroporphyrinogen III synthase
   preuroporphyrinogen -> H2O + uroporphyrinogen-III  (cytosol)
   Genes: SF3876

Genes: SF3877, SF0249, SF3876

Subsystem: tetrapyrrole biosynthesis II (from glycine)